One subsystem of 267671.5.cop (O2U/Lepto-Gluc-Metab), a genome-scale metabolic model of an organism or community that the file does not name: 18 reactions and 15 genes.
The model file names no subsystems; reactions are grouped by the subsystem or pathway that their identifiers have in BiGG, VMH, KEGG or MetaCyc, so a group may be only a fragment of its pathway.
Identifiers like lil:LA_2152 are KEGG genes, often of other species, which seem to stand in for this genome's matching genes.

1. (2R,3S)-3-isopropylmalate:NAD+ oxidoreductase, EC 1.1.1.85
   3-Isopropylmalate + NAD ⇌ 2-isopropyl-3-oxosuccinate + NADH + H+  (cytosol)
   Genes: lil:LA_2152

2. (S)-2-acetolactate pyruvate-lyase (carboxylating), EC 2.2.1.6, 4.1.3.18
   2 Pyruvate + H+ → CO2 + (2S)-2-hydroxy-2-methyl-3-oxobutanoate  (cytosol)
   Genes: lic:LIC_11410 or rub:GBA63_11955 or lic:LIC_12764 or lil:LA_2570

3. (R)-2,3-Dihydroxy-3-methylbutanoate:NADP+ oxidoreductase (isomerizing), EC 1.1.1.86
   NADPH + H+ + (2S)-2-hydroxy-2-methyl-3-oxobutanoate ⇌ (2R)-2,3-dihydroxy-3-methylbutanoate + NADP  (cytosol)
   Genes: lil:LA_4242

4. (R)-2,3-Dihydroxy-3-methylbutanoate hydro-lyase, EC 4.2.1.9
   (2R)-2,3-dihydroxy-3-methylbutanoate → H2O + 3-Methyl-2-oxobutanoate  (cytosol)
   Genes: lic:LIC_11101

5. 2-Isopropylmalate Synthase, EC 2.3.3.13, 4.1.3.12
   3-Methyl-2-oxobutanoate + H2O + Acetyl-CoA → 2-Isopropylmalate + CoA + H+  (cytosol)
   Genes: lil:LA_2202 or lic:LIC_10409

6. Isopropylmalate Isomerase, EC 4.2.1.33
   2-Isopropylmalate ⇌ H2O + 2-Isopropylmaleate  (cytosol)
   Genes: lil:LA_2096 or lil:LA_2095

7. Isopropylmalate Isomerase, EC 4.2.1.33
   3-Isopropylmalate ⇌ 2-Isopropylmaleate + H2O  (cytosol)
   Genes: lil:LA_2096 or lil:LA_2095

8. Valine--Pyruvate Aminotransferase, EC 2.6.1.66
   L-Valine + Pyruvate ⇌ L-Alanine + 3-Methyl-2-oxobutanoate  (cytosol)
   Genes: lis:LIL_12594 or lic:LIC_13336 or lil:LA_0171

9. (S)-2-Acetolactate methylmutase, EC 1.1.1.86, 5.4.99.3
   (2S)-2-hydroxy-2-methyl-3-oxobutanoate ⇌ 2-Oxo-3-hydroxyisovalerate  (cytosol)
   Genes: lil:LA_4242

10. (R)-2,3-Dihydroxy-3-methylbutanoate:NADP+ oxidoreductase, EC 1.1.1.86
   NADP + 2,3-Dihydroxy-isovalerate ⇌ NADPH + H+ + 2-Oxo-3-hydroxyisovalerate  (cytosol)
   Genes: lil:LA_4242

11. (R)-citramalate synthase, EC 2.3.1.182
   H2O + Pyruvate + Acetyl-CoA → D-Citramalate + CoA + H+  (cytosol)
   Genes: lic:LIC_11597

12. (R)-2-Methylmalate Hydro-Lyase, EC 4.2.1.35
   D-Citramalate ⇌ H2O + Citraconate  (cytosol)
   Genes: lil:LA_2096 or lil:LA_2095

13. 2-methylmaleate hydratase
   Citraconate + H2O ⇌ D-erythro-3-Methylmalate  (cytosol)
   Genes: lil:LA_2096 or lil:LA_2095

14. (2R,3S)-3-methylmalate:NAD+ oxidoreductase, EC 1.1.1.85
   D-erythro-3-Methylmalate + NAD → 2-Oxobutyrate + NADH + CO2  (cytosol)
   Genes: lil:LA_2152

15. Acetolactate Synthase, EC 2.2.1.6
   Pyruvate + H+ + 2-Oxobutyrate ⇌ CO2 + 2-Aceto-2-hydroxybutanoate  (cytosol)
   Genes: lic:LIC_11410 or rub:GBA63_11955 or lic:LIC_12764 or lil:LA_2570

16. (S)-2-Aceto-2-hydroxybutanoate:NADP+ oxidoreductase (isomerizing), EC 1.1.1.86, 5.4.99.3
   2-Aceto-2-hydroxybutanoate ⇌ (R)-3-Hydroxy-3-methyl-2-oxopentanoate  (cytosol)
   Genes: lil:LA_4242

17. (R)-2,3-Dihydroxy-3-methylpentanoate:NADP+ oxidoreductase, EC 1.1.1.86
   2,3-Dihydroxy-3-methylvalerate + NADP ⇌ NADPH + H+ + (R)-3-Hydroxy-3-methyl-2-oxopentanoate  (cytosol)
   Genes: lil:LA_4242

18. Dihydroxy-Acid Dehydratase, EC 4.2.1.9
   2,3-Dihydroxy-3-methylvalerate → H2O + 3MOP  (cytosol)
   Genes: lic:LIC_11101

Genes: lil:LA_2152, lil:LA_2202, lic:LIC_10409, lic:LIC_11410, rub:GBA63_11955, lic:LIC_12764, lil:LA_2570, lic:LIC_11597, lil:LA_4242, lic:LIC_11101, lis:LIL_12594, lic:LIC_13336, lil:LA_0171, lil:LA_2096, lil:LA_2095

Subsystem: Valine, leucine and isoleucine biosynthesis